One subsystem of Lactobacillus paracasei subsp. paracasei Lpp70 (Tjmoutinho/Lactobacillus), a genome-scale metabolic model of Lacticaseibacillus paracasei subsp. paracasei Lpp70: 17 reactions and 23 genes.
The model file names no subsystems; reactions are grouped by the subsystem or pathway that their identifiers have in BiGG, VMH, KEGG or MetaCyc, so a group may be only a fragment of its pathway.

- NAD + beta-D-Glucose <-> NADH + H+ + Gluconolactone in the cytosol. beta-D-Glucose:NAD+ 1-oxoreductase (EC 1.1.1.118, 1.1.1.47), encoded by 1256198_._3_._peg_._1490 or 1256198_._3_._peg_._1490.
- NADP + beta-D-Glucose <-> NADPH + H+ + Gluconolactone in the cytosol. beta-D-Glucose:NADP+ 1-oxoreductase (EC 1.1.1.119, 1.1.1.47), encoded by 1256198_._3_._peg_._1490 or 1256198_._3_._peg_._1490.
- ATP + D-Ribose <-> ADP + H+ + ribose-5-phosphate in the cytosol. ATP:D-ribose 5-phosphotransferase (EC 2.7.1.15), encoded by 1256198_._3_._peg_._2443.
- ATP + ribose-5-phosphate <-> AMP + H+ + PRPP in the cytosol. ATP:D-ribose-5-phosphate diphosphotransferase (EC 2.7.6.1), encoded by 1256198_._3_._peg_._575 or 1256198_._3_._peg_._642.
- Ribose 1-phosphate <-> ribose-5-phosphate in the cytosol. D-Ribose 1,5-phosphomutase (EC 5.4.2.2, 5.4.2.7), encoded by 1256198_._3_._peg_._1762 or (1256198_._3_._peg_._2617 or 1256198_._3_._peg_._2618).
- ATP + 2-keto-3-deoxygluconate <-> ADP + H+ + 2-Keto-3-deoxy-6-phosphogluconate in the cytosol. ATP:2-dehydro-3-deoxy-D-gluconate 6-phosphotransferase (EC 2.7.1.178, 2.7.1.45), encoded by 1256198_._3_._peg_._1136 or 1256198_._3_._peg_._1861.
- 2-Keto-3-deoxy-6-phosphogluconate <-> Pyruvate + Glyceraldehyde3-phosphate in the cytosol. 2-dehydro-3-deoxy-D-gluconate-6-phosphate D-glyceraldehyde-3-phosphate-lyase (EC 4.1.2.-, 4.1.2.14), encoded by 1256198_._3_._peg_._382 or 1256198_._3_._peg_._383.
- deoxyribose-5-phosphate <-> Acetaldehyde + Glyceraldehyde3-phosphate in the cytosol. 2-deoxy-D-ribose-5-phosphate acetaldehyde-lyase (D-glyceraldehyde-3-phosphate-forming) (EC 4.1.2.4), encoded by 1256198_._3_._peg_._1763 or 1256198_._3_._peg_._939.
- ATP + Glycerate <-> ADP + H+ + 2-Phospho-D-glycerate in the cytosol. ATP:(R)-glycerate 2-phosphotransferase (EC 2.7.1.-, 2.7.1.165, 2.7.1.31), encoded by 1256198_._3_._peg_._758.
- deoxyribose-1-phosphate <-> deoxyribose-5-phosphate in the cytosol. 2-Deoxy-D-ribose 1-phosphate 1,5-phosphomutase (EC 5.4.2.7), encoded by 1256198_._3_._peg_._1762.
- ADP + H+ + deoxyribose-5-phosphate <-> ATP + Thyminose in the cytosol. Deoxyribokinase (EC 2.7.1.15), encoded by 1256198_._3_._peg_._2443.
- ATP + GLCN <-> ADP + H+ + 6-Phospho-D-gluconate in the cytosol. ATP:D-Gluconate 6-phosphotransferase (EC 2.7.1.12), encoded by 1256198_._3_._peg_._145 or 1256198_._3_._peg_._145.
- NADP + 6-Phospho-D-gluconate -> NADPH + CO2 + D-Ribulose5-phosphate in the cytosol. 6-Phospho-D-gluconate:NADP+ 2-oxidoreductase (decarboxylating) (EC 1.1.1.351, 1.1.1.44), encoded by 1256198_._3_._peg_._144 or 1256198_._3_._peg_._590.
- D-Ribulose5-phosphate <-> D-Xylulose5-phosphate in the cytosol. D-Ribulose-5-phosphate 3-epimerase (EC 5.1.3.1), encoded by 1256198_._3_._peg_._1065 or 1256198_._3_._peg_._1931.
- Phosphate + D-Xylulose5-phosphate -> H2O + Glyceraldehyde3-phosphate + Acetylphosphate in the cytosol. D-Xylulose 5-phosphate D-glyceraldehyde-3-phosphate-lyase (adding phosphate; acetyl-phosphate-forming) (EC 4.1.2.22, 4.1.2.9), encoded by 1256198_._3_._peg_._1409.
- NADP + beta-D-Glucose 6-phosphate <-> NADPH + H+ + 6-phospho-D-glucono-1-5-lactone in the cytosol. beta-D-Glucose-6-phosphate:NADP+ 1-oxoreductase (EC 1.1.1.49), encoded by 1256198_._3_._peg_._1154.
- H2O + 6-phospho-D-glucono-1-5-lactone -> H+ + 6-Phospho-D-gluconate in the cytosol. 6-Phospho-D-glucono-1,5-lactone lactonohydrolase (EC 3.1.1.31), encoded by 1256198_._3_._peg_._2397 or 1256198_._3_._peg_._2398.

Subsystem: Pentose phosphate pathway